Path2Models BMID000000142045: Benzoxazinoid biosynthesis
Organism: Acidaminococcus intestini (strain RyC-MR95)
1 reaction and 1 gene.
The model assigns no subsystems; reactions are grouped by the KEGG pathway of their KEGG reaction, so a group may be only a fragment of its pathway. Arrows are two-way because the pipeline did not curate directions.

1. (1S,2R)-1-C-(indol-3-yl)glycerol 3-phosphate D-glyceraldehyde-3-phosphate-lyase (MNXR5141_i), EC 4.1.2.8, 4.2.1.20
   indole + D-glyceraldehyde 3-phosphate <-> (1S,2R)-1-C-(indol-3-yl)glycerol 3-phosphate(2-)  (intracellular)
   Genes: Acin_2186